AGORA2 Corynebacterium matruchotii NCTC10254: Lysine metabolism
Organism: Corynebacterium matruchotii NCTC10254
5 reactions and 5 genes.

reaction | equation | compartment | EC | gene rule | PMID
L2A6ODs: L-2-Amino-6-oxopimelate conversion to 2,3,4,5-Tetrahydrodipicolinate (spontaneous) | L-2-Amino-6-oxopimelate -> H2O + H+ + 2,3,4,5-Tetrahydrodipicolinate | cytosol | - | - | -
THDPS: tetrahydrodipicolinate succinylase | H2O + Succinyl-CoA + 2,3,4,5-Tetrahydrodipicolinate -> CoA + N-Succinyl-2-L-amino-6-oxoheptanedioate | cytosol | 2.3.1.117 | DR045_RS11505 or DR045_RS11495 | -
SDPDS: succinyl-diaminopimelate desuccinylase | H2O + N-Succinyl-LL-2,6-diaminoheptanedioate -> LL-2,6-Diaminoheptanedioate + Succinate | cytosol | 3.5.1.18 | DR045_RS11510 | -
DAPE: diaminopimelate epimerase | LL-2,6-Diaminoheptanedioate <-> meso-2,6-Diaminoheptanedioate | cytosol | 5.1.1.7 | DR045_RS09210 | -
DAPDC: diaminopimelate decarboxylase | meso-2,6-Diaminoheptanedioate + H+ -> CO2 + L-lysine | cytosol | 4.1.1.20 | DR045_RS12670 | -